Pathway: Purine metabolism - Streptococcus pneumoniae TIGR4 (virulent serotype 4)
KEGG pathway spn00230
Organism: Streptococcus pneumoniae TIGR4 (virulent serotype 4) (Prokaryotes > Bacteria > Bacilli > Streptococcus)
Genes are placed on KEGG's reference pathway by orthology. The organism may not use every step.
Class: Metabolism > Nucleotide metabolism

De novo purine biosynthesis, PRPP + glutamine => IMP (module M00048, complete in this genome):
1) 5-Phospho-alpha-D-ribose 1-diphosphate + L-Glutamine => 5-Phosphoribosylamine. 5-Phosphoribosylamine + Diphosphate + L-Glutamate <=> L-Glutamine + 5-Phospho-alpha-D-ribose 1-diphosphate + H2O (R01072, EC 2.4.2.14). Catalysed by amidophosphoribosyltransferase: purF (SP_0046).
2) 5-Phosphoribosylamine => 5'-Phosphoribosylglycinamide. ATP + 5-Phosphoribosylamine + Glycine <=> ADP + Orthophosphate + 5'-Phosphoribosylglycinamide (R04144, EC 6.3.4.13). Catalysed by phosphoribosylamine---glycine ligase: purD (SP_0051).
3) 5'-Phosphoribosylglycinamide => 5'-Phosphoribosyl-N-formylglycinamide. 10-Formyltetrahydrofolate + 5'-Phosphoribosylglycinamide <=> Tetrahydrofolate + 5'-Phosphoribosyl-N-formylglycinamide (R04325, EC 2.1.2.2). Catalysed by phosphoribosylglycinamide formyltransferase 1: purN (SP_0048).
4) 5'-Phosphoribosyl-N-formylglycinamide => 2-(Formamido)-N1-(5'-phosphoribosyl)acetamidine. ATP + 5'-Phosphoribosyl-N-formylglycinamide + L-Glutamine + H2O <=> ADP + Orthophosphate + 2-(Formamido)-N1-(5'-phosphoribosyl)acetamidine + L-Glutamate (R04463, EC 6.3.5.3). Catalysed by phosphoribosylformylglycinamidine synthase: SP_0045.
5) 2-(Formamido)-N1-(5'-phosphoribosyl)acetamidine => Aminoimidazole ribotide. ATP + 2-(Formamido)-N1-(5'-phosphoribosyl)acetamidine <=> ADP + Orthophosphate + Aminoimidazole ribotide (R04208, EC 6.3.3.1). Catalysed by phosphoribosylformylglycinamidine cyclo-ligase: purM (SP_0047).
6) Aminoimidazole ribotide => 5-Carboxyamino-1-(5-phospho-D-ribosyl)imidazole. ATP + Aminoimidazole ribotide + HCO3- <=> ADP + Orthophosphate + 5-Carboxyamino-1-(5-phospho-D-ribosyl)imidazole (R07404, EC 6.3.4.18). Catalysed by 5-(carboxyamino)imidazole ribonucleotide synthase: purK (SP_0054).
7) 5-Carboxyamino-1-(5-phospho-D-ribosyl)imidazole <=> 1-(5-Phospho-D-ribosyl)-5-amino-4-imidazolecarboxylate (R07405, EC 5.4.99.18). Catalysed by 5-(carboxyamino)imidazole ribonucleotide mutase: purE (SP_0053).
8) 1-(5-Phospho-D-ribosyl)-5-amino-4-imidazolecarboxylate <=> 1-(5'-Phosphoribosyl)-5-amino-4-(N-succinocarboxamide)-imidazole. ATP + 1-(5-Phospho-D-ribosyl)-5-amino-4-imidazolecarboxylate + L-Aspartate <=> ADP + Orthophosphate + 1-(5'-Phosphoribosyl)-5-amino-4-(N-succinocarboxamide)-imidazole (R04591, EC 6.3.2.6). Catalysed by phosphoribosylaminoimidazole-succinocarboxamide synthase: purC (SP_0044).
9) 1-(5'-Phosphoribosyl)-5-amino-4-(N-succinocarboxamide)-imidazole <=> 1-(5'-Phosphoribosyl)-5-amino-4-imidazolecarboxamide. 1-(5'-Phosphoribosyl)-5-amino-4-(N-succinocarboxamide)-imidazole <=> Fumarate + 1-(5'-Phosphoribosyl)-5-amino-4-imidazolecarboxamide (R04559, EC 4.3.2.2). Catalysed by adenylosuccinate lyase: purB (SP_0056).
10) 1-(5'-Phosphoribosyl)-5-amino-4-imidazolecarboxamide => 1-(5'-Phosphoribosyl)-5-formamido-4-imidazolecarboxamide. 10-Formyltetrahydrofolate + 1-(5'-Phosphoribosyl)-5-amino-4-imidazolecarboxamide <=> Tetrahydrofolate + 1-(5'-Phosphoribosyl)-5-formamido-4-imidazolecarboxamide (R04560, EC 2.1.2.3). Catalysed by phosphoribosylaminoimidazolecarboxamide formyltransferase / IMP cyclohydrolase: purH (SP_0050).
11) 1-(5'-Phosphoribosyl)-5-formamido-4-imidazolecarboxamide <=> IMP. IMP + H2O <=> 1-(5'-Phosphoribosyl)-5-formamido-4-imidazolecarboxamide (R01127, EC 3.5.4.10). Catalysed by phosphoribosylaminoimidazolecarboxamide formyltransferase / IMP cyclohydrolase: purH.

Guanine ribonucleotide biosynthesis, IMP => GDP,GTP (module M00050, complete in this genome):
1) IMP => Xanthosine 5'-phosphate. IMP + NAD+ + H2O <=> Xanthosine 5'-phosphate + NADH + H+ (R01130, EC 1.1.1.205). Catalysed by IMP dehydrogenase: guaB (SP_2228).
2) Xanthosine 5'-phosphate => GMP. ATP + Xanthosine 5'-phosphate + Ammonia <=> AMP + Diphosphate + GMP (R01230, EC 6.3.5.2). Catalysed by GMP synthase (glutamine-hydrolysing): guaA (SP_1445). Alternatively: ATP + Xanthosine 5'-phosphate + L-Glutamine + H2O <=> AMP + Diphosphate + GMP + L-Glutamate (R01231, EC 6.3.5.2). Catalysed by GMP synthase (glutamine-hydrolysing): guaA.
3) GMP <=> GDP. ATP + GMP <=> ADP + GDP (R00332, EC 2.7.4.8). Catalysed by guanylate kinase: gmk (SP_1738).
4) GDP <=> GTP. ATP + GDP <=> ADP + GTP (R00330, EC 2.7.4.6). Catalysed by nucleoside-diphosphate kinase: ndk (SP_1959).

Adenine ribonucleotide biosynthesis, IMP => ADP,ATP (module M00049, complete in this genome):
1) IMP => N6-(1,2-Dicarboxyethyl)-AMP. GTP + IMP + L-Aspartate <=> GDP + Orthophosphate + N6-(1,2-Dicarboxyethyl)-AMP (R01135, EC 6.3.4.4). Catalysed by adenylosuccinate synthase: purA (SP_0019).
2) N6-(1,2-Dicarboxyethyl)-AMP => AMP. N6-(1,2-Dicarboxyethyl)-AMP <=> Fumarate + AMP (R01083, EC 4.3.2.2). Catalysed by adenylosuccinate lyase: purB.
3) AMP <=> ADP. ATP + AMP <=> 2 ADP (R00127, EC 2.7.4.3). Catalysed by adenylate kinase: adk (SP_0231).
4) ADP <=> ATP. ATP + NDP <=> ADP + Nucleoside triphosphate (R00331, EC 2.7.4.6). Catalysed by nucleoside-diphosphate kinase: ndk.

Deoxyribonucleotide biosynthesis, ADP/GDP/CDP/UDP => dATP/dGTP/dCTP/dUTP (module M00053, complete in this genome):
1) ADP => dADP. dADP + Thioredoxin disulfide + H2O <=> Thioredoxin + ADP (R02017, EC 1.17.4.1). Catalysed by ribonucleoside-diphosphate reductase alpha chain: nrdE (SP_1179); ribonucleoside-diphosphate reductase beta chain: nrdF (SP_1180).
2) dADP <=> dATP. ATP + dADP <=> ADP + dATP (R01137, EC 2.7.4.6). Catalysed by nucleoside-diphosphate kinase: ndk.
3) New starting compound: GDP => dGDP. dGDP + Thioredoxin disulfide + H2O <=> GDP + Thioredoxin (R02019, EC 1.17.4.1). Catalysed by ribonucleoside-diphosphate reductase alpha chain: nrdE; ribonucleoside-diphosphate reductase beta chain: nrdF.
4) dGDP <=> dGTP. ATP + dGDP <=> ADP + dGTP (R01857, EC 2.7.4.6). Catalysed by nucleoside-diphosphate kinase: ndk.
5) New starting compound: CDP => dCDP. dCDP + Thioredoxin disulfide + H2O <=> Thioredoxin + CDP (R02024, EC 1.17.4.1). Catalysed by ribonucleoside-diphosphate reductase alpha chain: nrdE; ribonucleoside-diphosphate reductase beta chain: nrdF.
6) dCDP => dCTP. ATP + dCDP <=> ADP + dCTP (R02326, EC 2.7.4.6). Catalysed by nucleoside-diphosphate kinase: ndk.
7) New starting compound: UDP => dUDP. dUDP + Thioredoxin disulfide + H2O <=> Thioredoxin + UDP (R02018, EC 1.17.4.1). Catalysed by ribonucleoside-diphosphate reductase alpha chain: nrdE; ribonucleoside-diphosphate reductase beta chain: nrdF.
8) dUDP => dUTP. ATP + dUDP <=> ADP + dUTP (R02331, EC 2.7.4.6). Catalysed by nucleoside-diphosphate kinase: ndk.

Further reactions:
- Inosine <=> Hypoxanthine. Inosine + Orthophosphate <=> Hypoxanthine + alpha-D-Ribose 1-phosphate (R01863, EC 2.4.2.1). Catalysed by purine-nucleoside phosphorylase: SP_0831; purine-nucleoside phosphorylase: SP_0835.
- Guanosine <=> Guanine. Guanosine + Orthophosphate <=> Guanine + alpha-D-Ribose 1-phosphate (R02147, EC 2.4.2.1). Catalysed by purine-nucleoside phosphorylase: SP_0831; purine-nucleoside phosphorylase: SP_0835.
- D-Ribose 5-phosphate => 5-Phospho-alpha-D-ribose 1-diphosphate. ATP + D-Ribose 5-phosphate <=> AMP + 5-Phospho-alpha-D-ribose 1-diphosphate (R01049, EC 2.7.6.1). Catalysed by ribose-phosphate pyrophosphokinase: prsA-1 (SP_0027), prsA-2 (SP_1095).
- 1-(5'-Phosphoribosyl)-5-amino-4-imidazolecarboxamide <=> 5-Amino-4-imidazolecarboxyamide. 1-(5'-Phosphoribosyl)-5-amino-4-imidazolecarboxamide + Diphosphate <=> 5-Amino-4-imidazolecarboxyamide + 5-Phospho-alpha-D-ribose 1-diphosphate (R04378, EC 2.4.2.7). Catalysed by adenine phosphoribosyltransferase: apt (SP_1577).
- Hypoxanthine => IMP. IMP + Diphosphate <=> Hypoxanthine + 5-Phospho-alpha-D-ribose 1-diphosphate (R01132, EC 2.4.2.8). Catalysed by hypoxanthine phosphoribosyltransferase: hpt (SP_0012).
- Adenine <=> Deoxyadenosine. Deoxyadenosine + Orthophosphate <=> Adenine + 2-Deoxy-D-ribose 1-phosphate (R02557, EC 2.4.2.1). Catalysed by purine-nucleoside phosphorylase: SP_0831; purine-nucleoside phosphorylase: SP_0835.
- dAMP <=> dADP. ATP + dAMP <=> ADP + dADP (R01547, EC 2.7.4.3). Catalysed by adenylate kinase: adk.
- Deoxyinosine <=> Hypoxanthine. Deoxyinosine + Orthophosphate <=> Hypoxanthine + 2-Deoxy-D-ribose 1-phosphate (R02748, EC 2.4.2.1). Catalysed by purine-nucleoside phosphorylase: SP_0831; purine-nucleoside phosphorylase: SP_0835.
- AMP <=> Adenine. AMP + Diphosphate <=> Adenine + 5-Phospho-alpha-D-ribose 1-diphosphate (R00190, EC 2.4.2.7). Catalysed by adenine phosphoribosyltransferase: apt.
- Adenosine <=> Adenine. Adenosine + Orthophosphate <=> Adenine + alpha-D-Ribose 1-phosphate (R01561, EC 2.4.2.1). Catalysed by purine-nucleoside phosphorylase: SP_0831; purine-nucleoside phosphorylase: SP_0835.
- Xanthine => Xanthosine 5'-phosphate. Xanthosine 5'-phosphate + Diphosphate <=> Xanthine + 5-Phospho-alpha-D-ribose 1-diphosphate (R02142, EC 2.4.2.22, 2.4.2.8). Catalysed by hypoxanthine phosphoribosyltransferase: hpt; xanthine phosphoribosyltransferase: xpt (SP_1847).
- Xanthosine <=> Xanthine. Xanthosine + Orthophosphate <=> Xanthine + alpha-D-Ribose 1-phosphate (R02297, EC 2.4.2.1). Catalysed by purine-nucleoside phosphorylase: SP_0831; purine-nucleoside phosphorylase: SP_0835.
- Carbamoyl phosphate => HCO3- + Ammonia. ATP + Ammonia + HCO3- <=> ADP + Carbamoyl phosphate + H2O (R00150, EC 2.7.2.2). Catalysed by carbamate kinase: arcC (SP_2151).
- P1,P4-Bis(5'-adenosyl)tetraphosphate => ADP. P1,P4-Bis(5'-adenosyl)tetraphosphate + H2O <=> 2 ADP (R00125, EC 3.6.1.41). Catalysed by bis(5'-nucleosyl)-tetraphosphatase (symmetrical): SP_1746.
- ATP => dATP. ATP + Formate <=> dATP + CO2 + H2O (R11634, EC 1.1.98.6). Catalysed by ribonucleoside-triphosphate reductase (formate): nrdD (SP_0202).
- GMP => IMP. IMP + Ammonia + NADP+ <=> GMP + NADPH + H+ (R01134, EC 1.7.1.7). Catalysed by GMP reductase: guaC (SP_1249).
- Guanine => GMP. GMP + Diphosphate <=> Guanine + 5-Phospho-alpha-D-ribose 1-diphosphate (R01229, EC 2.4.2.22, 2.4.2.8). Catalysed by hypoxanthine phosphoribosyltransferase: hpt; xanthine phosphoribosyltransferase: xpt.
- dGTP => dGMP. dGTP + H2O <=> dGMP + Diphosphate (R01855, EC 3.6.1.-). Catalysed by XTP/dITP diphosphohydrolase: SP_1880.
- dGMP <=> dGDP. ATP + dGMP <=> ADP + dGDP (R02090, EC 2.7.4.8). Catalysed by guanylate kinase: gmk.
- N6-Succino-2-amino-2'-deoxyadenylate => dZMP. N6-Succino-2-amino-2'-deoxyadenylate <=> dZMP + Fumarate (R12851, EC 4.3.2.2). Catalysed by adenylosuccinate lyase: purB.
- dZMP => dZDP. dZMP + ATP <=> dZDP + ADP (R12852, EC 2.7.4.8). Catalysed by guanylate kinase: gmk.
- dZDP => dZTP. dZDP + ATP <=> dZTP + ADP (R12853, EC 2.7.4.6). Catalysed by nucleoside-diphosphate kinase: ndk.
- Deoxyguanosine <=> Guanine. Deoxyguanosine + Orthophosphate <=> Guanine + 2-Deoxy-D-ribose 1-phosphate (R01969, EC 2.4.2.1). Catalysed by purine-nucleoside phosphorylase: SP_0831; purine-nucleoside phosphorylase: SP_0835.
- GTP => Guanosine 3'-diphosphate 5'-triphosphate. ATP + GTP <=> AMP + Guanosine 3'-diphosphate 5'-triphosphate (R00429, EC 2.7.6.5). Catalysed by GTP diphosphokinase / guanosine-3',5'-bis(diphosphate) 3'-diphosphatase: relA (SP_1645); GTP pyrophosphokinase: SP_1097.
- Guanosine 3',5'-bis(diphosphate) <=> GDP. Guanosine 3',5'-bis(diphosphate) + H2O <=> GDP + Diphosphate (R00336, EC 3.1.7.2). Catalysed by GTP diphosphokinase / guanosine-3',5'-bis(diphosphate) 3'-diphosphatase: relA.
- GTP => dGTP. GTP + Formate <=> dGTP + CO2 + H2O (R11633, EC 1.1.98.6). Catalysed by ribonucleoside-triphosphate reductase (formate): nrdD.
- IDP <=> ITP. ATP + IDP <=> ADP + ITP (R00722, EC 2.7.4.6). Catalysed by nucleoside-diphosphate kinase: ndk.
- ITP => IMP. ITP + H2O <=> IMP + Diphosphate (R00720, EC 3.6.1.66). Catalysed by XTP/dITP diphosphohydrolase: SP_1880.
- ADP-ribose => D-Ribose 5-phosphate. ADP-ribose + H2O <=> AMP + D-Ribose 5-phosphate (R01054, EC 3.6.1.13, 3.6.1.-). Catalysed by ADP-ribose diphosphatase: SP_0989.
- alpha-D-Ribose 1-phosphate <=> D-Ribose 5-phosphate (R01057, EC 5.4.2.2, 5.4.2.7). Catalysed by phosphoglucomutase: pgm (SP_1498); phosphopentomutase: deoB (SP_0829).
- XTP => Xanthosine 5'-phosphate. XTP + H2O <=> Xanthosine 5'-phosphate + Diphosphate (R02720, EC 3.6.1.66). Catalysed by XTP/dITP diphosphohydrolase: SP_1880.
- dIDP <=> dITP. ATP + dIDP <=> ADP + dITP (R03530, EC 2.7.4.6). Catalysed by nucleoside-diphosphate kinase: ndk.
- dITP => 2'-Deoxyinosine 5'-phosphate. dITP + H2O <=> 2'-Deoxyinosine 5'-phosphate + Diphosphate (R03531, EC 3.6.1.66). Catalysed by XTP/dITP diphosphohydrolase: SP_1880.

Modules complete in this genome:
- De novo purine biosynthesis, PRPP + glutamine => IMP (M00048)
- Adenine ribonucleotide biosynthesis, IMP => ADP,ATP (M00049)
- Guanine ribonucleotide biosynthesis, IMP => GDP,GTP (M00050)
- Deoxyribonucleotide biosynthesis, ADP/GDP/CDP/UDP => dATP/dGTP/dCTP/dUTP (M00053)
- PRPP biosynthesis, ribose-5P => PRPP (M00005)
